Transport in Saccharomyces cerevisiae S288C (part 19 of 26)
Subsystem of Model Exported from COBRA Toolbox (hongzhonglu/large_scale_yeast_proteomics_analysis), a genome-scale metabolic model of Saccharomyces cerevisiae S288C. It holds 3822 reactions and 554 genes.
The model file names no subsystems; reactions are grouped by the subsystem or pathway that their identifiers have in BiGG, VMH, KEGG or MetaCyc, so a group may be only a fragment of its pathway.

2246. glycine-cleavage complex (lipoylprotein)
   L-glycine [mitochondrion] + lipoylprotein [mitochondrion] + 0.000183047 YAL044C [cytoplasm] + 0.000183047 YDR019C [cytoplasm] + 0.000366094 YFL018C [cytoplasm] + 0.000183047 YMR189W [cytoplasm] -> CO2 [mitochondrion] + S(8)-aminomethyldihydrolipoylprotein [mitochondrion]
   Genes: GCV3 [YAL044C] and GCV1 [YDR019C] and LPD1 [YFL018C] and GCV2 [YMR189W]

2247. glycine transport
   L-glycine [mitochondrion] + 0.000270399 YPR058W [cytoplasm] -> L-glycine [cytoplasm]
   Genes: YMC1 [YPR058W]

2248. glycine transport
   H+ [cytoplasm] + L-glycine [cytoplasm] + 0.001587 YCL025C [cytoplasm] -> H+ [extracellular] + L-glycine [extracellular]
   Genes: AGP1 [YCL025C]

2249. glycine transport
   H+ [extracellular] + L-glycine [extracellular] + 0.000503159 YCL025C [cytoplasm] -> H+ [cytoplasm] + L-glycine [cytoplasm]
   Genes: AGP1 [YCL025C]

2250. glycine transport
   H+ [cytoplasm] + L-glycine [cytoplasm] + 6.87887e-05 YKR039W [cytoplasm] -> H+ [extracellular] + L-glycine [extracellular]
   Genes: GAP1 [YKR039W]

2251. glycine transport
   H+ [extracellular] + L-glycine [extracellular] + 0.0010692 YKR039W [cytoplasm] -> H+ [cytoplasm] + L-glycine [cytoplasm]
   Genes: GAP1 [YKR039W]

2252. glycine transport
   H+ [cytoplasm] + L-glycine [cytoplasm] + 0.000786981 YOL020W [cytoplasm] -> H+ [extracellular] + L-glycine [extracellular]
   Genes: TAT2 [YOL020W]

2253. glycine transport
   H+ [extracellular] + L-glycine [extracellular] + 0.000219512 YOL020W [cytoplasm] -> H+ [cytoplasm] + L-glycine [cytoplasm]
   Genes: TAT2 [YOL020W]

2254. glycine transport
   H+ [cytoplasm] + L-glycine [cytoplasm] + 0.000722645 YOR348C [cytoplasm] -> H+ [extracellular] + L-glycine [extracellular]
   Genes: PUT4 [YOR348C]

2255. glycine transport
   H+ [extracellular] + L-glycine [extracellular] + 0.00369587 YOR348C [cytoplasm] -> H+ [cytoplasm] + L-glycine [cytoplasm]
   Genes: PUT4 [YOR348C]

2256. glycine transport
   H+ [cytoplasm] + L-glycine [cytoplasm] + 0.000274442 YPL265W [cytoplasm] -> H+ [extracellular] + L-glycine [extracellular]
   Genes: DIP5 [YPL265W]

2257. glycine transport
   H+ [extracellular] + L-glycine [extracellular] + 0.000766619 YPL265W [cytoplasm] -> H+ [cytoplasm] + L-glycine [cytoplasm]
   Genes: DIP5 [YPL265W]

2258. glycine transport
   L-glycine [cytoplasm] + 0.000690889 YPR058W [cytoplasm] -> L-glycine [mitochondrion]
   Genes: YMC1 [YPR058W]

2259. malate dehydrogenase
   H+ [mitochondrion] + NADH [mitochondrion] + oxaloacetate [mitochondrion] + 3.16576e-07 YKL085W [cytoplasm] -> NAD [mitochondrion] + (S)-malate [mitochondrion]
   Genes: MDH1 [YKL085W]

2260. succinate-fumarate transport
   fumarate [mitochondrion] + succinate [cytoplasm] + 2.95294e-06 YJR095W [cytoplasm] -> fumarate [cytoplasm] + succinate [mitochondrion]
   Genes: SFC1 [YJR095W]

2261. formate transport
   fumarate [extracellular] <-> fumarate [cytoplasm]

2262. succinate:NAD+ oxidoreductase
   H+ [mitochondrion] + NADH [mitochondrion] + fumarate [mitochondrion] + 1.28654e-05 YJR051W [cytoplasm] -> NAD [mitochondrion] + succinate [mitochondrion]
   Genes: OSM1 [YJR051W]

2263. leucyl-tRNA synthetase
   ATP [mitochondrion] + L-leucine [mitochondrion] + tRNA(Leu) [mitochondrion] + 3.58385e-05 YLR382C [cytoplasm] -> AMP [mitochondrion] + diphosphate [mitochondrion] + Leu-tRNA(Leu) [mitochondrion]
   Genes: NAM2 [YLR382C]

2264. Aspartyl-tRNA synthetase
   ATP [mitochondrion] + L-aspartate [mitochondrion] + tRNA(Asp) [mitochondrion] + 2.38737e-05 YPL104W [cytoplasm] -> AMP [mitochondrion] + diphosphate [mitochondrion] + Asp-tRNA(Asp) [mitochondrion]
   Genes: MSD1 [YPL104W]

2265. isoleucyl-tRNA synthetase
   ATP [mitochondrion] + L-isoleucine [mitochondrion] + tRNA(Ile) [mitochondrion] + 5.68631e-05 YPL040C [cytoplasm] -> AMP [mitochondrion] + diphosphate [mitochondrion] + Ile-tRNA(Ile) [mitochondrion]
   Genes: ISM1 [YPL040C]

2266. L-isoleucine transport
   L-isoleucine [mitochondrion] -> L-isoleucine [cytoplasm]

2267. L-isoleucine transport
   L-isoleucine [cytoplasm] + 2.45762e-05 YCL038C [cytoplasm] -> L-isoleucine [vacuole]
   Genes: ATG22 [YCL038C]

2268. L-isoleucine transport
   L-isoleucine [vacuole] + 2.16922e-05 YCL038C [cytoplasm] -> L-isoleucine [cytoplasm]
   Genes: ATG22 [YCL038C]

2269. L-isoleucine transport
   L-isoleucine [cytoplasm] + H+ [vacuole] + 0.000392645 YJR001W [cytoplasm] -> H+ [cytoplasm] + L-isoleucine [vacuole]
   Genes: AVT1 [YJR001W]

2270. L-isoleucine transport
   H+ [vacuole] + L-isoleucine [vacuole] + 0.0013147 YKL146W [cytoplasm] -> H+ [cytoplasm] + L-isoleucine [cytoplasm]
   Genes: AVT3 [YKL146W]

2271. L-isoleucine transport
   H+ [cytoplasm] + L-isoleucine [cytoplasm] + 1.85573e-05 YBR068C [cytoplasm] -> H+ [extracellular] + L-isoleucine [extracellular]
   Genes: BAP2 [YBR068C]

2272. L-isoleucine transport
   H+ [extracellular] + L-isoleucine [extracellular] + 6.71411e-06 YBR068C [cytoplasm] -> H+ [cytoplasm] + L-isoleucine [cytoplasm]
   Genes: BAP2 [YBR068C]

2273. L-isoleucine transport
   H+ [cytoplasm] + L-isoleucine [cytoplasm] + 0.00146534 YBR069C [cytoplasm] -> H+ [extracellular] + L-isoleucine [extracellular]
   Genes: TAT1 [YBR069C]

2274. L-isoleucine transport
   H+ [extracellular] + L-isoleucine [extracellular] + 0.000906816 YBR069C [cytoplasm] -> H+ [cytoplasm] + L-isoleucine [cytoplasm]
   Genes: TAT1 [YBR069C]

2275. L-isoleucine transport
   H+ [cytoplasm] + L-isoleucine [cytoplasm] + 0.000350268 YCL025C [cytoplasm] -> H+ [extracellular] + L-isoleucine [extracellular]
   Genes: AGP1 [YCL025C]

2276. L-isoleucine transport
   H+ [extracellular] + L-isoleucine [extracellular] + 0.0003321 YCL025C [cytoplasm] -> H+ [cytoplasm] + L-isoleucine [cytoplasm]
   Genes: AGP1 [YCL025C]

2277. L-isoleucine transport
   H+ [cytoplasm] + L-isoleucine [cytoplasm] + 0.000257374 YDR046C [cytoplasm] -> H+ [extracellular] + L-isoleucine [extracellular]
   Genes: BAP3 [YDR046C]

2278. L-isoleucine transport
   H+ [extracellular] + L-isoleucine [extracellular] + 3.596e-05 YDR046C [cytoplasm] -> H+ [cytoplasm] + L-isoleucine [cytoplasm]
   Genes: BAP3 [YDR046C]

2279. L-isoleucine transport
   H+ [cytoplasm] + L-isoleucine [cytoplasm] + 0.000103143 YKR039W [cytoplasm] -> H+ [extracellular] + L-isoleucine [extracellular]
   Genes: GAP1 [YKR039W]

2280. L-isoleucine transport
   H+ [extracellular] + L-isoleucine [extracellular] + 8.81224e-05 YKR039W [cytoplasm] -> H+ [cytoplasm] + L-isoleucine [cytoplasm]
   Genes: GAP1 [YKR039W]

2281. L-isoleucine transport
   H+ [vacuole] + L-isoleucine [vacuole] + 0.000238346 YNL101W [cytoplasm] -> H+ [cytoplasm] + L-isoleucine [cytoplasm]
   Genes: AVT4 [YNL101W]

2282. acyl-CoA oxidase (tetracosanoyl-CoA)
   tetracosanoyl-CoA [peroxisome] + oxygen [peroxisome] + 5.75839e-05 YGL205W [cytoplasm] -> hydrogen peroxide [peroxisome] + trans-tetracos-2-enoyl-CoA [peroxisome]
   Genes: POX1 [YGL205W]

2283. 2-enoyl-CoA hydratase (3-hydroxytetracosanoyl-CoA)
   H2O [peroxisome] + trans-tetracos-2-enoyl-CoA [peroxisome] + 2.00657e-05 YKR009C [cytoplasm] -> (R)-3-hydroxytetracosanoyl-CoA [peroxisome]
   Genes: FOX2 [YKR009C]

2284. 3-hydroxyacyl-CoA dehydrogenase (3-oxotetracosanoyl-CoA)
   NAD [peroxisome] + (R)-3-hydroxytetracosanoyl-CoA [peroxisome] + 2.17402e-05 YKR009C [cytoplasm] -> H+ [peroxisome] + NADH [peroxisome] + 3-oxotetracosanoyl-CoA [peroxisome]
   Genes: FOX2 [YKR009C]

2285. acetyl-CoA C-acyltransferase (docosanoyl-CoA)
   CoA [peroxisome] + 3-oxotetracosanoyl-CoA [peroxisome] + 0.000245187 YIL160C [cytoplasm] -> acetyl-CoA [peroxisome] + docosanoyl-CoA [peroxisome]
   Genes: POT1 [YIL160C]

2286. acyl-CoA oxidase (docosanoyl-CoA)
   oxygen [peroxisome] + docosanoyl-CoA [peroxisome] + 2.95112e-05 YGL205W [cytoplasm] -> hydrogen peroxide [peroxisome] + trans-docos-2-enoyl-CoA [peroxisome]
   Genes: POX1 [YGL205W]

2287. adenylate kinase
   AMP [mitochondrion] + ATP [mitochondrion] + 2.62062e-05 YER170W [cytoplasm] -> 2 ADP [mitochondrion]
   Genes: ADK2 [YER170W]

2288. adenylate kinase (GTP)
   AMP [mitochondrion] + GTP [mitochondrion] + 6.96918e-06 YER170W [cytoplasm] -> ADP [mitochondrion] + GDP [mitochondrion]
   Genes: ADK2 [YER170W]

2289. adenylate kinase (GTP)
   ADP [mitochondrion] + GDP [mitochondrion] + 2.87018e-05 YER170W [cytoplasm] -> AMP [mitochondrion] + GTP [mitochondrion]
   Genes: ADK2 [YER170W]

2290. mitochondrial alcohol dehydrogenase
   H+ [mitochondrion] + NADH [mitochondrion] + acetaldehyde [mitochondrion] + 1.08195e-05 YGL256W [cytoplasm] -> NAD [mitochondrion] + ethanol [mitochondrion]
   Genes: ADH4 [YGL256W]

2291. ethanol transport, mitochondrial
   ethanol [cytoplasm] <-> ethanol [mitochondrion]

2292. alcohol acyltransferase (hexanoyl-CoA)
   ethanol [mitochondrion] + hexanoyl-CoA [mitochondrion] + 3.44995e-05 YBR177C [cytoplasm] -> CoA [mitochondrion] + ethyl hexanoate [mitochondrion]
   Genes: EHT1 [YBR177C]

2293. ethyl hexanoate transport, mitochondrial
   ethyl hexanoate [mitochondrion] <-> ethyl hexanoate [cytoplasm]

2294. ethyl hexanoate transport
   ethyl hexanoate [cytoplasm] <-> ethyl hexanoate [extracellular]

2295. alcohol acyltransferase (hexanoyl-CoA)
   ethanol [mitochondrion] + hexanoyl-CoA [mitochondrion] + 2.57677e-05 YPL095C [cytoplasm] -> CoA [mitochondrion] + ethyl hexanoate [mitochondrion]
   Genes: EEB1 [YPL095C]

2296. alcohol acyltransferase (octanoyl-CoA)
   ethanol [mitochondrion] + octanoyl-CoA [mitochondrion] + 1.33473e-05 YBR177C [cytoplasm] -> CoA [mitochondrion] + ethyl octanoate [mitochondrion]
   Genes: EHT1 [YBR177C]

2297. ethyl octanoate transport, mitochondrial
   ethyl octanoate [mitochondrion] <-> ethyl octanoate [cytoplasm]

2298. ethyl octanoate transport
   ethyl octanoate [cytoplasm] <-> ethyl octanoate [extracellular]

2299. alcohol acyltransferase (octanoyl-CoA)
   ethanol [mitochondrion] + octanoyl-CoA [mitochondrion] + 0.000222202 YPL095C [cytoplasm] -> CoA [mitochondrion] + ethyl octanoate [mitochondrion]
   Genes: EEB1 [YPL095C]

2300. alcohol acyltransferase (butyryl-CoA)
   ethanol [mitochondrion] + butanoyl-CoA [mitochondrion] + 8.95555e-05 YBR177C [cytoplasm] -> CoA [mitochondrion] + ethyl butanoate [mitochondrion]
   Genes: EHT1 [YBR177C]

2301. ethyl butanoate transport, mitochondrial
   ethyl butanoate [mitochondrion] <-> ethyl butanoate [cytoplasm]

2302. ethyl butanoate transport
   ethyl butanoate [cytoplasm] <-> ethyl butanoate [extracellular]

2303. alcohol acyltransferase (butyryl-CoA)
   ethanol [mitochondrion] + butanoyl-CoA [mitochondrion] + 6.21795e-05 YPL095C [cytoplasm] -> CoA [mitochondrion] + ethyl butanoate [mitochondrion]
   Genes: EEB1 [YPL095C]

2304. alcohol acyltransferase (decanoyl-CoA)
   ethanol [mitochondrion] + decanoyl-CoA [mitochondrion] + 3.79096e-05 YBR177C [cytoplasm] -> CoA [mitochondrion] + ethyl decanoate [mitochondrion]
   Genes: EHT1 [YBR177C]

2305. ethyl decanoate transport, mitochondrial
   ethyl decanoate [mitochondrion] -> ethyl decanoate [cytoplasm]

2306. ethyl decanoate transport
   ethyl decanoate [cytoplasm] -> ethyl decanoate [extracellular]

2307. alcohol acyltransferase (decanoyl-CoA)
   ethanol [mitochondrion] + decanoyl-CoA [mitochondrion] + 7.24918e-05 YPL095C [cytoplasm] -> CoA [mitochondrion] + ethyl decanoate [mitochondrion]
   Genes: EEB1 [YPL095C]

2308. alcohol acyltransferase (propionyl-CoA)
   propionyl-CoA [mitochondrion] + ethanol [mitochondrion] + 1.8702e-05 YBR177C [cytoplasm] -> CoA [mitochondrion] + ethyl propionate [mitochondrion]
   Genes: EHT1 [YBR177C]

2309. ethyl propionate transport, mitochondrial
   ethyl propionate [mitochondrion] <-> ethyl propionate [cytoplasm]

2310. ethyl propionate transport
   ethyl propionate [cytoplasm] -> ethyl propionate [extracellular]

2311. alcohol acyltransferase (propionyl-CoA)
   propionyl-CoA [mitochondrion] + ethanol [mitochondrion] + 4.54237e-05 YPL095C [cytoplasm] -> CoA [mitochondrion] + ethyl propionate [mitochondrion]
   Genes: EEB1 [YPL095C]

2312. mitochondrial alcohol dehydrogenase
   H+ [mitochondrion] + NADH [mitochondrion] + acetaldehyde [mitochondrion] + 9.69135e-06 YMR083W [cytoplasm] -> NAD [mitochondrion] + ethanol [mitochondrion]
   Genes: ADH3 [YMR083W]

2313. aldehyde dehydrogenase (acetylaldehyde, NAD)
   H2O [mitochondrion] + NAD [mitochondrion] + acetaldehyde [mitochondrion] + 0.000169435 YOR374W [cytoplasm] -> 2 H+ [mitochondrion] + NADH [mitochondrion] + acetate [mitochondrion]
   Genes: ALD4 [YOR374W]

2314. ATPase, cytosolic
   H2O [cytoplasm] + ATP [cytoplasm] + 8.00989e-07 YCR024C-A [cytoplasm] + 8.00989e-07 YEL017C-A [cytoplasm] + 8.00989e-07 YGL008C [cytoplasm] -> phosphate [cytoplasm] + ADP [cytoplasm] + H+ [extracellular]
   Genes: PMP1 [YCR024C-A] and PMP2 [YEL017C-A] and PMA1 [YGL008C]

2315. ATPase, cytosolic
   H2O [cytoplasm] + ATP [cytoplasm] + 6.11948e-06 YCR024C-A [cytoplasm] + 6.11948e-06 YEL017C-A [cytoplasm] + 6.11948e-06 YPL036W [cytoplasm] -> phosphate [cytoplasm] + ADP [cytoplasm] + H+ [extracellular]
   Genes: PMP1 [YCR024C-A] and PMP2 [YEL017C-A] and PMA2 [YPL036W]

2316. ATPase, cytosolic
   H2O [cytoplasm] + ATP [cytoplasm] + 3.6616e-05 YER005W [cytoplasm] -> phosphate [cytoplasm] + ADP [cytoplasm] + H+ [extracellular]
   Genes: YND1 [YER005W]

2317. catalase
   2 hydrogen peroxide [peroxisome] + 2.28427e-08 YDR256C [cytoplasm] -> oxygen [peroxisome] + 2 H2O [peroxisome]
   Genes: CTA1 [YDR256C]

2318. chitin deacetylase
   H2O [cytoplasm] + chitin [cytoplasm] + 0.00027934 YLR307W [cytoplasm] -> H+ [cytoplasm] + acetate [cytoplasm] + chitosan [cell envelope]
   Genes: CDA1 [YLR307W]

2319. acetate transport
   acetate [cytoplasm] + 0.000208031 YCR010C [cytoplasm] -> acetate [extracellular]
   Genes: ADY2 [YCR010C]

2320. acetate transport
   acetate [extracellular] + 2.25559e-05 YCR010C [cytoplasm] -> acetate [cytoplasm]
   Genes: ADY2 [YCR010C]

2321. acetate transport
   acetate [cytoplasm] <-> acetate [nucleus]

2322. acetyl-CoA synthetase nuclear
   acetate [nucleus] + ATP [nucleus] + CoA [nucleus] + 5.95959e-06 YLR153C [cytoplasm] -> acetyl-CoA [nucleus] + AMP [nucleus] + diphosphate [nucleus]
   Genes: ACS2 [YLR153C]

2323. acetyl-CoA transport
   acetyl-CoA [cytoplasm] <-> acetyl-CoA [nucleus]

2324. acetate transport
   acetate [cytoplasm] <-> acetate [endoplasmic reticulum]

2325. GPI-anchor assembly, step 2
   H+ [endoplasmic reticulum] + 6-(alpha-D-glucosaminyl)-1-phosphatidyl-1D-myo-inositol [endoplasmic reticulum] + acetate [endoplasmic reticulum] + 0.00021434 YMR281W [cytoplasm] -> H2O [endoplasmic reticulum] + 6-(N-acetyl-alpha-D-glucosaminyl)-1-phosphatidyl-1D-myo-inositol [endoplasmic reticulum]
   Genes: GPI12 [YMR281W]

2326. chitin deacetylase
   H2O [cytoplasm] + chitin [cytoplasm] + 2.43809e-05 YLR308W [cytoplasm] -> H+ [cytoplasm] + acetate [cytoplasm] + chitosan [cell envelope]
   Genes: CDA2 [YLR308W]

2327. dephospho-CoA kinase
   ATP [mitochondrion] + 3'-dephospho-CoA [mitochondrion] + 0.00560452 YDR196C [cytoplasm] -> H+ [mitochondrion] + CoA [mitochondrion] + ADP [mitochondrion]
   Genes: CAB5 [YDR196C]

2328. endopolygalacturonase
   H2O [extracellular] + pectin [extracellular] + 9.84403e-06 YJR153W [cytoplasm] -> D-galacturonate [extracellular]
   Genes: PGU1 [YJR153W]

2329. exo-1,3-beta-glucan glucohydrase
   H2O [extracellular] + (1->3)-beta-D-glucan [extracellular] + 3.16412e-05 YDR261C [cytoplasm] -> D-glucose [extracellular]
   Genes: EXG2 [YDR261C]

2330. glucose transport
   D-glucose [extracellular] + 2.49086e-05 YDL245C [cytoplasm] -> D-glucose [cytoplasm]
   Genes: HXT15 [YDL245C]

2331. glucose transport, vacuolar
   D-glucose [cytoplasm] + 3.98934e-05 YBR241C [cytoplasm] -> D-glucose [vacuole]
   Genes: VVS1 [YBR241C]

2332. glucose transport, vacuolar
   D-glucose [vacuole] + 3.08213e-06 YBR241C [cytoplasm] -> D-glucose [cytoplasm]
   Genes: VVS1 [YBR241C]

2333. glucose transport, vacuolar
   D-glucose [cytoplasm] + 0.0003965 YGL104C [cytoplasm] -> D-glucose [vacuole]
   Genes: VPS73 [YGL104C]

2334. glucose transport, vacuolar
   D-glucose [vacuole] + 0.000120681 YGL104C [cytoplasm] -> D-glucose [cytoplasm]
   Genes: VPS73 [YGL104C]

2335. glucose transport
   D-glucose [extracellular] + 1.71587e-05 YDL247W [cytoplasm] -> D-glucose [cytoplasm]
   Genes: MPH2 [YDL247W]

2336. glucose transport
   D-glucose [extracellular] + 0.000485641 YDR342C [cytoplasm] -> D-glucose [cytoplasm]
   Genes: HXT7 [YDR342C]

2337. glucose transport
   D-glucose [extracellular] + 0.000689893 YDR343C [cytoplasm] -> D-glucose [cytoplasm]
   Genes: HXT6 [YDR343C]

2338. glucose transport
   D-glucose [extracellular] + 6.24894e-05 YDR345C [cytoplasm] -> D-glucose [cytoplasm]
   Genes: HXT3 [YDR345C]

2339. glucose transport
   D-glucose [extracellular] + 0.0001953 YDR536W [cytoplasm] -> D-glucose [cytoplasm]
   Genes: STL1 [YDR536W]

2340. glucose transport
   D-glucose [extracellular] + 2.21643e-05 YEL069C [cytoplasm] -> D-glucose [cytoplasm]
   Genes: HXT13 [YEL069C]

2341. glucose transport
   D-glucose [extracellular] + 0.000154448 YFL011W [cytoplasm] -> D-glucose [cytoplasm]
   Genes: HXT10 [YFL011W]

2342. glucose transport
   D-glucose [extracellular] + 3.35663e-05 YHR092C [cytoplasm] -> D-glucose [cytoplasm]
   Genes: HXT4 [YHR092C]

2343. glucose transport
   D-glucose [extracellular] + 0.00012355 YHR094C [cytoplasm] -> D-glucose [cytoplasm]
   Genes: HXT1 [YHR094C]

2344. glucose transport
   D-glucose [extracellular] + 4.15148e-06 YHR096C [cytoplasm] -> D-glucose [cytoplasm]
   Genes: HXT5 [YHR096C]

2345. glucose transport
   D-glucose [extracellular] + 0.000747013 YJL214W [cytoplasm] -> D-glucose [cytoplasm]
   Genes: HXT8 [YJL214W]

2346. glucose transport
   D-glucose [extracellular] + 0.00015292 YJL219W [cytoplasm] -> D-glucose [cytoplasm]
   Genes: HXT9 [YJL219W]

2347. glucose transport
   D-glucose [extracellular] + 0.000181832 YJR158W [cytoplasm] -> D-glucose [cytoplasm]
   Genes: HXT16 [YJR158W]

2348. glucose transport
   D-glucose [extracellular] + 1.84016e-05 YJR160C [cytoplasm] -> D-glucose [cytoplasm]
   Genes: MPH3 [YJR160C]

2349. glucose transport
   D-glucose [extracellular] + 2.30418e-05 YLR081W [cytoplasm] -> D-glucose [cytoplasm]
   Genes: GAL2 [YLR081W]

2350. glucose transport
   D-glucose [extracellular] + 6.31925e-06 YMR011W [cytoplasm] -> D-glucose [cytoplasm]
   Genes: HXT2 [YMR011W]

2351. glucose transport
   D-glucose [extracellular] + 7.84347e-05 YNR072W [cytoplasm] -> D-glucose [cytoplasm]
   Genes: HXT17 [YNR072W]

2352. glucose transport
   D-glucose [extracellular] + 3.6621e-05 YOL156W [cytoplasm] -> D-glucose [cytoplasm]
   Genes: HXT11 [YOL156W]

2353. glucose transport
   D-glucose [extracellular] + 2.64997e-05 YDR387C [cytoplasm] -> D-glucose [cytoplasm]
   Genes: CIN10 [YDR387C]

2354. exo-1,3-beta-glucan glucohydrase
   H2O [extracellular] + (1->3)-beta-D-glucan [extracellular] + 1.87906e-06 YGR282C [cytoplasm] -> D-glucose [extracellular]
   Genes: BGL2 [YGR282C]

2355. exo-1,3-beta-glucan glucohydrase
   H2O [extracellular] + (1->3)-beta-D-glucan [extracellular] + 3.72051e-05 YLR300W [cytoplasm] -> D-glucose [extracellular]
   Genes: EXG1 [YLR300W]

2356. exo-1,3-beta-glucan glucohydrase
   H2O [extracellular] + (1->3)-beta-D-glucan [extracellular] + 5.612e-05 YNR067C [cytoplasm] -> D-glucose [extracellular]
   Genes: DSE4 [YNR067C]

2357. exo-1,3-beta-glucan glucohydrase
   H2O [extracellular] + (1->3)-beta-D-glucan [extracellular] + 0.000119227 YOR190W [cytoplasm] -> D-glucose [extracellular]
   Genes: SPR1 [YOR190W]

2358. hydroxyacylglutathione hydrolase
   H2O [mitochondrion] + (R)-S-lactoylglutathione [mitochondrion] + 9.29969e-07 YOR040W [cytoplasm] -> (R)-lactate [mitochondrion] + H+ [mitochondrion] + glutathione [mitochondrion]
   Genes: GLO4 [YOR040W]

2359. glutathione peroxidase, mitochondria
   hydrogen peroxide [mitochondrion] + 2 glutathione [mitochondrion] + 9.10765e-06 YPL059W [cytoplasm] -> 2 H2O [mitochondrion] + glutathione disulfide [mitochondrion]
   Genes: GRX5 [YPL059W]

2360. glutathione oxidoreductase
   H+ [mitochondrion] + NADPH [mitochondrion] + glutathione disulfide [mitochondrion] + 2.29688e-06 YPL091W [cytoplasm] + 1.14844e-06 YPL059W [cytoplasm] -> NADP(+) [mitochondrion] + 2 glutathione [mitochondrion]
   Genes: GRX5 [YPL059W] and GLR1 [YPL091W]

2361. Glutathione S-transferase 1 (EC 2.5.1.18) (GST-I)
   glutathione [mitochondrion] + RX [mitochondrion] + 0.000323962 YLL060C [cytoplasm] -> HX [mitochondrion] + R-S-glutathione [mitochondrion]
   Genes: GTT2 [YLL060C]

2362. Glutathione S-transferase 1 (EC 2.5.1.18) (GST-I)
   HX [mitochondrion] + R-S-glutathione [mitochondrion] + 0.000523689 YLL060C [cytoplasm] -> glutathione [mitochondrion] + RX [mitochondrion]
   Genes: GTT2 [YLL060C]

2363. inorganic diphosphatase
   H2O [mitochondrion] + diphosphate [mitochondrion] + 0.000251442 YMR267W [cytoplasm] -> H+ [mitochondrion] + 2 phosphate [mitochondrion]
   Genes: PPA2 [YMR267W]

2364. IPS phospholipase C
   H2O [mitochondrion] + inositol-P-ceramide A (C24) [mitochondrion] + 4.98184e-05 YER019W [cytoplasm] -> 2 H+ [mitochondrion] + 1D-myo-inositol 3-phosphate [mitochondrion] + ceramide-1 (C24) [mitochondrion]
   Genes: ISC1 [YER019W]

2365. IPS phospholipase C
   H2O [mitochondrion] + inositol-P-ceramide A (C26) [mitochondrion] + 1.87656e-05 YER019W [cytoplasm] -> 2 H+ [mitochondrion] + 1D-myo-inositol 3-phosphate [mitochondrion] + ceramide-1 (C26) [mitochondrion]
   Genes: ISC1 [YER019W]

2366. IPS phospholipase C
   H2O [mitochondrion] + inositol-P-ceramide B' (C24) [mitochondrion] + 0.000185956 YER019W [cytoplasm] -> 2 H+ [mitochondrion] + 1D-myo-inositol 3-phosphate [mitochondrion] + ceramide-2' (C24) [mitochondrion]
   Genes: ISC1 [YER019W]

2367. IPS phospholipase C
   H2O [mitochondrion] + inositol-P-ceramide B' (C26) [mitochondrion] + 1.73557e-05 YER019W [cytoplasm] -> 2 H+ [mitochondrion] + 1D-myo-inositol 3-phosphate [mitochondrion] + ceramide-2' (C26) [mitochondrion]
   Genes: ISC1 [YER019W]

2368. IPS phospholipase C
   H2O [mitochondrion] + inositol-P-ceramide B (C24) [mitochondrion] + 3.75481e-05 YER019W [cytoplasm] -> 2 H+ [mitochondrion] + 1D-myo-inositol 3-phosphate [mitochondrion] + ceramide-2 (C24) [mitochondrion]
   Genes: ISC1 [YER019W]

2369. IPS phospholipase C
   H2O [mitochondrion] + inositol-P-ceramide B (C26) [mitochondrion] + 4.38724e-05 YER019W [cytoplasm] -> 2 H+ [mitochondrion] + 1D-myo-inositol 3-phosphate [mitochondrion] + ceramide-2 (C26) [mitochondrion]
   Genes: ISC1 [YER019W]

2370. IPS phospholipase C
   H2O [mitochondrion] + inositol-P-ceramide C (C24) [mitochondrion] + 0.000210929 YER019W [cytoplasm] -> 2 H+ [mitochondrion] + 1D-myo-inositol 3-phosphate [mitochondrion] + ceramide-3 (C24) [mitochondrion]
   Genes: ISC1 [YER019W]

2371. IPS phospholipase C
   H2O [mitochondrion] + inositol-P-ceramide C (C26) [mitochondrion] + 2.04812e-05 YER019W [cytoplasm] -> 2 H+ [mitochondrion] + 1D-myo-inositol 3-phosphate [mitochondrion] + ceramide-3 (C26) [mitochondrion]
   Genes: ISC1 [YER019W]

2372. IPS phospholipase C
   H2O [mitochondrion] + inositol-P-ceramide D (C24) [mitochondrion] + 0.000316331 YER019W [cytoplasm] -> 2 H+ [mitochondrion] + 1D-myo-inositol 3-phosphate [mitochondrion] + ceramide-4 (C24) [mitochondrion]
   Genes: ISC1 [YER019W]

2373. IPS phospholipase C
   H2O [mitochondrion] + inositol-P-ceramide D (C26) [mitochondrion] + 5.16555e-05 YER019W [cytoplasm] -> 2 H+ [mitochondrion] + 1D-myo-inositol 3-phosphate [mitochondrion] + ceramide-4 (C26) [mitochondrion]
   Genes: ISC1 [YER019W]

2374. IPS phospholipase C
   H2O [mitochondrion] + mannosylinositol phosphorylceramide A (C24) [mitochondrion] + 0.000233105 YER019W [cytoplasm] -> ceramide-1 (C24) [mitochondrion] + mannose-1D-myo-inositol 1-phosphate [mitochondrion]
   Genes: ISC1 [YER019W]

2375. IPS phospholipase C
   H2O [mitochondrion] + mannosylinositol phosphorylceramide A (C26) [mitochondrion] + 0.000108985 YER019W [cytoplasm] -> ceramide-1 (C26) [mitochondrion] + mannose-1D-myo-inositol 1-phosphate [mitochondrion]
   Genes: ISC1 [YER019W]

2376. IPS phospholipase C
   H2O [mitochondrion] + mannosylinositol phosphorylceramide B' (C24) [mitochondrion] + 0.00016264 YER019W [cytoplasm] -> ceramide-2' (C24) [mitochondrion] + mannose-1D-myo-inositol 1-phosphate [mitochondrion]
   Genes: ISC1 [YER019W]

2377. IPS phospholipase C
   H2O [mitochondrion] + mannosylinositol phosphorylceramide B' (C26) [mitochondrion] + 0.000217105 YER019W [cytoplasm] -> ceramide-2' (C26) [mitochondrion] + mannose-1D-myo-inositol 1-phosphate [mitochondrion]
   Genes: ISC1 [YER019W]

2378. IPS phospholipase C
   H2O [mitochondrion] + mannosylinositol phosphorylceramide B (C24) [mitochondrion] + 0.000121368 YER019W [cytoplasm] -> ceramide-2 (C24) [mitochondrion] + mannose-1D-myo-inositol 1-phosphate [mitochondrion]
   Genes: ISC1 [YER019W]

2379. IPS phospholipase C
   H2O [mitochondrion] + mannosylinositol phosphorylceramide B (C26) [mitochondrion] + 5.31086e-05 YER019W [cytoplasm] -> ceramide-2 (C26) [mitochondrion] + mannose-1D-myo-inositol 1-phosphate [mitochondrion]
   Genes: ISC1 [YER019W]

2380. IPS phospholipase C
   H2O [mitochondrion] + mannosylinositol phosphorylceramide C (C24) [mitochondrion] + 0.000117713 YER019W [cytoplasm] -> ceramide-3 (C24) [mitochondrion] + mannose-1D-myo-inositol 1-phosphate [mitochondrion]
   Genes: ISC1 [YER019W]

2381. IPS phospholipase C
   H2O [mitochondrion] + mannosylinositol phosphorylceramide C (C26) [mitochondrion] + 5.00268e-05 YER019W [cytoplasm] -> ceramide-3 (C26) [mitochondrion] + mannose-1D-myo-inositol 1-phosphate [mitochondrion]
   Genes: ISC1 [YER019W]

2382. IPS phospholipase C
   H2O [mitochondrion] + mannosylinositol phosphorylceramide D (C24) [mitochondrion] + 4.735e-05 YER019W [cytoplasm] -> ceramide-4 (C24) [mitochondrion] + mannose-1D-myo-inositol 1-phosphate [mitochondrion]
   Genes: ISC1 [YER019W]

2383. IPS phospholipase C
   H2O [mitochondrion] + mannosylinositol phosphorylceramide D (C26) [mitochondrion] + 7.50402e-05 YER019W [cytoplasm] -> ceramide-4 (C26) [mitochondrion] + mannose-1D-myo-inositol 1-phosphate [mitochondrion]
   Genes: ISC1 [YER019W]

2384. IPS phospholipase C
   H2O [mitochondrion] + inositol phosphomannosylinositol phosphoceramide A (C24) [mitochondrion] + 1.7719e-05 YER019W [cytoplasm] -> ceramide-1 (C24) [mitochondrion] + mannose-(1D-myo-inositol 1-phosphate)2 [mitochondrion]
   Genes: ISC1 [YER019W]

2385. IPS phospholipase C
   H2O [mitochondrion] + inositol phosphomannosylinositol phosphoceramide A (C26) [mitochondrion] + 3.48934e-05 YER019W [cytoplasm] -> ceramide-1 (C26) [mitochondrion] + mannose-(1D-myo-inositol 1-phosphate)2 [mitochondrion]
   Genes: ISC1 [YER019W]

2386. IPS phospholipase C
   H2O [mitochondrion] + inositol phosphomannosylinositol phosphoceramide B' (C24) [mitochondrion] + 0.000148045 YER019W [cytoplasm] -> ceramide-2' (C24) [mitochondrion] + mannose-(1D-myo-inositol 1-phosphate)2 [mitochondrion]
   Genes: ISC1 [YER019W]

2387. IPS phospholipase C
   H2O [mitochondrion] + inositol phosphomannosylinositol phosphoceramide B' (C26) [mitochondrion] + 0.000114929 YER019W [cytoplasm] -> ceramide-2' (C26) [mitochondrion] + mannose-(1D-myo-inositol 1-phosphate)2 [mitochondrion]
   Genes: ISC1 [YER019W]

2388. IPS phospholipase C
   H2O [mitochondrion] + inositol phosphomannosylinositol phosphoceramide B (C24) [mitochondrion] + 0.000107503 YER019W [cytoplasm] -> ceramide-2 (C24) [mitochondrion] + mannose-(1D-myo-inositol 1-phosphate)2 [mitochondrion]
   Genes: ISC1 [YER019W]

2389. IPS phospholipase C
   H2O [mitochondrion] + inositol phosphomannosylinositol phosphoceramide B (C26) [mitochondrion] + 2.9841e-05 YER019W [cytoplasm] -> ceramide-2 (C26) [mitochondrion] + mannose-(1D-myo-inositol 1-phosphate)2 [mitochondrion]
   Genes: ISC1 [YER019W]

2390. IPS phospholipase C
   H2O [mitochondrion] + inositol phosphomannosylinositol phosphoceramide C (C24) [mitochondrion] + 1.49678e-05 YER019W [cytoplasm] -> ceramide-3 (C24) [mitochondrion] + mannose-(1D-myo-inositol 1-phosphate)2 [mitochondrion]
   Genes: ISC1 [YER019W]

2391. IPS phospholipase C
   H2O [mitochondrion] + inositol phosphomannosylinositol phosphoceramide C (C26) [mitochondrion] + 0.000149491 YER019W [cytoplasm] -> ceramide-3 (C26) [mitochondrion] + mannose-(1D-myo-inositol 1-phosphate)2 [mitochondrion]
   Genes: ISC1 [YER019W]

2392. IPS phospholipase C
   H2O [mitochondrion] + inositol phosphomannosylinositol phosphoceramide D (C24) [mitochondrion] + 3.73827e-05 YER019W [cytoplasm] -> ceramide-4 (C24) [mitochondrion] + mannose-(1D-myo-inositol 1-phosphate)2 [mitochondrion]
   Genes: ISC1 [YER019W]

2393. IPS phospholipase C
   H2O [mitochondrion] + inositol phosphomannosylinositol phosphoceramide D (C26) [mitochondrion] + 6.45369e-05 YER019W [cytoplasm] -> ceramide-4 (C26) [mitochondrion] + mannose-(1D-myo-inositol 1-phosphate)2 [mitochondrion]
   Genes: ISC1 [YER019W]

2394. NAD diphosphatase
   NAD [peroxisome] + H2O [peroxisome] + 0.0232842 YGL067W [cytoplasm] -> 2 H+ [peroxisome] + AMP [peroxisome] + NMN [peroxisome]
   Genes: NPY1 [YGL067W]

2395. NMN transport
   NMN [cytoplasm] <-> NMN [peroxisome]

2396. NAD kinase
   NAD [mitochondrion] + ATP [mitochondrion] + 0.000156087 YEL041W [cytoplasm] -> H+ [mitochondrion] + NADP(+) [mitochondrion] + ADP [mitochondrion]
   Genes: YEF1 [YEL041W]

2397. NAD kinase
   NAD [mitochondrion] + ATP [mitochondrion] + 0.000874956 YJR049C [cytoplasm] -> H+ [mitochondrion] + NADP(+) [mitochondrion] + ADP [mitochondrion]
   Genes: UTR1 [YJR049C]

2398. NAD kinase
   NAD [mitochondrion] + ATP [mitochondrion] + 5.17606e-05 YPL188W [cytoplasm] -> H+ [mitochondrion] + NADP(+) [mitochondrion] + ADP [mitochondrion]
   Genes: POS5 [YPL188W]

2399. NAD nucleosidase nuclear
   H2O [nucleus] + NAD [nucleus] + 6.92077e-06 YDL042C [cytoplasm] -> H+ [nucleus] + ADP-ribose [nucleus] + nicotinamide [nucleus]
   Genes: SIR2 [YDL042C]

2400. ADP-ribose transport
   ADP-ribose [cytoplasm] <-> ADP-ribose [nucleus]

2401. nicotinamide diffusion
   nicotinamide [cytoplasm] <-> nicotinamide [nucleus]

2402. NAD nucleosidase nuclear
   H2O [nucleus] + NAD [nucleus] + 5.18264e-05 YDR191W [cytoplasm] -> H+ [nucleus] + ADP-ribose [nucleus] + nicotinamide [nucleus]
   Genes: HST4 [YDR191W]

2403. NAD nucleosidase nuclear
   H2O [nucleus] + NAD [nucleus] + 7.37239e-06 YOL068C [cytoplasm] -> H+ [nucleus] + ADP-ribose [nucleus] + nicotinamide [nucleus]
   Genes: HST1 [YOL068C]

2404. NAD nucleosidase nuclear
   H2O [nucleus] + NAD [nucleus] + 2.60122e-05 YOR025W [cytoplasm] -> H+ [nucleus] + ADP-ribose [nucleus] + nicotinamide [nucleus]
   Genes: HST3 [YOR025W]

2405. NAD nucleosidase nuclear
   H2O [nucleus] + NAD [nucleus] + 0.000117676 YPL015C [cytoplasm] -> H+ [nucleus] + ADP-ribose [nucleus] + nicotinamide [nucleus]
   Genes: HST2 [YPL015C]

2406. NADH dehydrogenase, cytosolic/mitochondrial
   H+ [cytoplasm] + NADH [cytoplasm] + ubiquinone-6 [mitochondrion] + 0.000247833 YDL085W [cytoplasm] -> NAD [cytoplasm] + ubiquinol-6 [mitochondrion]
   Genes: NDE2 [YDL085W]

2407. NADH dehydrogenase, cytosolic/mitochondrial
   H+ [cytoplasm] + NADH [cytoplasm] + ubiquinone-6 [mitochondrion] + 0.000249649 YMR145C [cytoplasm] -> NAD [cytoplasm] + ubiquinol-6 [mitochondrion]
   Genes: NDE1 [YMR145C]

2408. NADH kinase mitochondrial
   NADH [mitochondrion] + ATP [mitochondrion] + 0.000325006 YEL041W [cytoplasm] -> H+ [mitochondrion] + NADPH [mitochondrion] + ADP [mitochondrion]
   Genes: YEF1 [YEL041W]

2409. NADH kinase mitochondrial
   NADH [mitochondrion] + ATP [mitochondrion] + 0.00116975 YJR049C [cytoplasm] -> H+ [mitochondrion] + NADPH [mitochondrion] + ADP [mitochondrion]
   Genes: UTR1 [YJR049C]

2410. NADH kinase mitochondrial
   NADH [mitochondrion] + ATP [mitochondrion] + 7.69322e-05 YPL188W [cytoplasm] -> H+ [mitochondrion] + NADPH [mitochondrion] + ADP [mitochondrion]
   Genes: POS5 [YPL188W]

2411. NADH:ubiquinone oxidoreductase
   H+ [mitochondrion] + NADH [mitochondrion] + ubiquinone-6 [mitochondrion] + 2.47875e-05 YML120C [cytoplasm] -> NAD [mitochondrion] + ubiquinol-6 [mitochondrion]
   Genes: NDI1 [YML120C]

2412. nucleoside diphosphatase
   H2O [Golgi] + UDP [Golgi] + 3.16209e-05 YEL042W [cytoplasm] -> H+ [Golgi] + phosphate [Golgi] + UMP [Golgi]
   Genes: GDA1 [YEL042W]

2413. UMP transport
   UMP [cytoplasm] <-> UMP [Golgi]

2414. nucleoside-diphosphatase (GDP), Golgi
   GDP [Golgi] + H2O [Golgi] + 0.000274619 YEL042W [cytoplasm] -> H+ [Golgi] + phosphate [Golgi] + GMP [Golgi]
   Genes: GDA1 [YEL042W]

2415. GDP-mannose antiport
   GDP-alpha-D-mannose [cytoplasm] + GMP [Golgi] + 0.000146372 YGL225W [cytoplasm] -> GMP [cytoplasm] + GDP-alpha-D-mannose [Golgi]
   Genes: VRG4 [YGL225W]

2416. alpha 1,2-mannosyltransferase
   beta-D-mannosyldiacetylchitobiosyldiphosphodolichol [Golgi] + GDP-alpha-D-mannose [Golgi] + H+ [Golgi] + 3.94185e-05 YBR199W [cytoplasm] -> alpha-D-mannosyl-beta-D-mannosyldiacetylchitobiosyldiphosphodolichol [Golgi] + GDP [Golgi]
   Genes: KTR4 [YBR199W]

2417. alpha 1,2-mannosyltransferase
   beta-D-mannosyldiacetylchitobiosyldiphosphodolichol [Golgi] + GDP-alpha-D-mannose [Golgi] + H+ [Golgi] + 1.32771e-05 YBR205W [cytoplasm] -> alpha-D-mannosyl-beta-D-mannosyldiacetylchitobiosyldiphosphodolichol [Golgi] + GDP [Golgi]
   Genes: KTR3 [YBR205W]

2418. alpha 1,2-mannosyltransferase
   beta-D-mannosyldiacetylchitobiosyldiphosphodolichol [Golgi] + GDP-alpha-D-mannose [Golgi] + H+ [Golgi] + 0.000115124 YDR483W [cytoplasm] -> alpha-D-mannosyl-beta-D-mannosyldiacetylchitobiosyldiphosphodolichol [Golgi] + GDP [Golgi]
   Genes: KRE2 [YDR483W]

2419. alpha 1,2-mannosyltransferase
   beta-D-mannosyldiacetylchitobiosyldiphosphodolichol [Golgi] + GDP-alpha-D-mannose [Golgi] + H+ [Golgi] + 5.78574e-05 YJL139C [cytoplasm] -> alpha-D-mannosyl-beta-D-mannosyldiacetylchitobiosyldiphosphodolichol [Golgi] + GDP [Golgi]
   Genes: YUR1 [YJL139C]

2420. alpha 1,2-mannosyltransferase
   beta-D-mannosyldiacetylchitobiosyldiphosphodolichol [Golgi] + GDP-alpha-D-mannose [Golgi] + H+ [Golgi] + 8.15252e-05 YKR061W [cytoplasm] -> alpha-D-mannosyl-beta-D-mannosyldiacetylchitobiosyldiphosphodolichol [Golgi] + GDP [Golgi]
   Genes: KTR2 [YKR061W]

2421. alpha 1,2-mannosyltransferase
   beta-D-mannosyldiacetylchitobiosyldiphosphodolichol [Golgi] + GDP-alpha-D-mannose [Golgi] + H+ [Golgi] + 1.2715e-05 YNL029C [cytoplasm] -> alpha-D-mannosyl-beta-D-mannosyldiacetylchitobiosyldiphosphodolichol [Golgi] + GDP [Golgi]
   Genes: KTR5 [YNL029C]

2422. alpha 1,2-mannosyltransferase
   beta-D-mannosyldiacetylchitobiosyldiphosphodolichol [Golgi] + GDP-alpha-D-mannose [Golgi] + H+ [Golgi] + 0.000150799 YOR099W [cytoplasm] -> alpha-D-mannosyl-beta-D-mannosyldiacetylchitobiosyldiphosphodolichol [Golgi] + GDP [Golgi]
   Genes: KTR1 [YOR099W]

2423. alpha 1,2-mannosyltransferase
   beta-D-mannosyldiacetylchitobiosyldiphosphodolichol [Golgi] + GDP-alpha-D-mannose [Golgi] + H+ [Golgi] + 4.68436e-05 YPL053C [cytoplasm] -> alpha-D-mannosyl-beta-D-mannosyldiacetylchitobiosyldiphosphodolichol [Golgi] + GDP [Golgi]
   Genes: KTR6 [YPL053C]

2424. GDP-alpha-D-mannose transport
   GDP-alpha-D-mannose [Golgi] + 0.000806365 YGL225W [cytoplasm] -> GDP-alpha-D-mannose [cytoplasm]
   Genes: VRG4 [YGL225W]

2425. dolichyl-phosphate D-mannosyltransferase
   GDP-alpha-D-mannose [cytoplasm] + dolichyl phosphate [cytoplasm] + 1.36766e-05 YPR183W [cytoplasm] -> H+ [cytoplasm] + GDP [cytoplasm] + dolichyl D-mannosyl phosphate [endoplasmic reticulum]
   Genes: DPM1 [YPR183W]

2426. dolichyl-phosphate-mannose--protein mannosyltransferase
   dolichyl D-mannosyl phosphate [endoplasmic reticulum] + 9.60458e-05 YAL023C [cytoplasm] + 9.60458e-05 YDL095W [cytoplasm] -> dolichyl phosphate [endoplasmic reticulum] + mannan [endoplasmic reticulum]
   Genes: PMT2 [YAL023C] and PMT1 [YDL095W]

2427. GPI-anchor assembly, step 5
   dolichyl phosphate [endoplasmic reticulum] + 6-O-[alpha-D-mannosyl-(1->4)-alpha-D-glucosaminyl]-O-acyl-1-phosphatidyl-1D-myo-inositol [endoplasmic reticulum] + 0.00261982 YCL052C [cytoplasm] + 0.00261982 YJR013W [cytoplasm] -> 6-(alpha-D-glucosaminyl)-O-acyl-1-phosphatidyl-1D-myo-inositol [endoplasmic reticulum] + dolichyl D-mannosyl phosphate [endoplasmic reticulum]
   Genes: PBN1 [YCL052C] and GPI14 [YJR013W]

2428. GPI-anchor assembly, step 5
   6-(alpha-D-glucosaminyl)-O-acyl-1-phosphatidyl-1D-myo-inositol [endoplasmic reticulum] + dolichyl D-mannosyl phosphate [endoplasmic reticulum] + 0.00088184 YCL052C [cytoplasm] + 0.00088184 YJR013W [cytoplasm] -> dolichyl phosphate [endoplasmic reticulum] + 6-O-[alpha-D-mannosyl-(1->4)-alpha-D-glucosaminyl]-O-acyl-1-phosphatidyl-1D-myo-inositol [endoplasmic reticulum]
   Genes: PBN1 [YCL052C] and GPI14 [YJR013W]

2429. GPI-anchor assembly, step 7
   dolichyl phosphate [endoplasmic reticulum] + 6-O-{alpha-D-mannosyl-(1->6)-2-O-[(2-aminoethyl)phosphoryl]-alpha-D-mannosyl-(1->4)-alpha-D-glucosaminyl}-O-acyl-1-phosphatidyl-1D-myo-inositol [endoplasmic reticulum] + 5.79738e-06 YBR004C [cytoplasm] -> dolichyl D-mannosyl phosphate [endoplasmic reticulum] + 6-O-{2-O-[(2-aminoethyl)phosphoryl]-alpha-D-mannosyl-(1->4)-alpha-D-glucosaminyl}-O-acyl-1-phosphatidyl-1D-myo-inositol [endoplasmic reticulum]
   Genes: GPI18 [YBR004C]

2430. GPI-anchor assembly, step 7
   dolichyl D-mannosyl phosphate [endoplasmic reticulum] + 6-O-{2-O-[(2-aminoethyl)phosphoryl]-alpha-D-mannosyl-(1->4)-alpha-D-glucosaminyl}-O-acyl-1-phosphatidyl-1D-myo-inositol [endoplasmic reticulum] + 2.5733e-05 YBR004C [cytoplasm] -> dolichyl phosphate [endoplasmic reticulum] + 6-O-{alpha-D-mannosyl-(1->6)-2-O-[(2-aminoethyl)phosphoryl]-alpha-D-mannosyl-(1->4)-alpha-D-glucosaminyl}-O-acyl-1-phosphatidyl-1D-myo-inositol [endoplasmic reticulum]
   Genes: GPI18 [YBR004C]